Gut microbiome atlas model msp_1217: Nitrogen metabolism
Organism: Eggerthella sp. CAG:1427 (metagenomic species pangenome msp_1217)
3 reactions.
The model file names no subsystems; reactions are grouped by the subsystem or pathway that their identifiers have in BiGG, VMH, KEGG or MetaCyc, so a group may be only a fragment of its pathway.

reaction | equation | compartment | EC | gene rule | PMID
Carbonic acid hydro-lyase | H+ + H2CO3 ⇌ H2O + CO2 | cytosol | 4.2.1.1 | - | -
ATP:carbamate phosphotransferase | ADP + Carbamoylphosphate → ATP + H+ + Carbamate | cytosol | 2.7.2.2 | - | -
ethylnitronate:oxygen 2-oxidoreductase (nitrite-forming) | O2 + FMNH2 + Ethylnitronate → H2O + FMN + Acetaldehyde + Nitrite | cytosol | 1.13.12.16 | - | -